Pathway: Microbial metabolism in diverse environments - Acidovorax sp. FHTAMBA
KEGG pathway acix01120
Organism: Acidovorax sp. FHTAMBA (Prokaryotes > Bacteria > Betaproteobacteria > Acidovorax)
The steps and any description are KEGG's general ones. This genome's genes are matched to them by orthology.
Only part of this genome's gene assignments is listed here.
Class: Pathway map

Assimilatory nitrate reduction, nitrate => ammonia (module M00531, complete in this genome):
1. Nitrate <=> Nitrite. Reaction R00791 or R00794 or R00796 or R00798.
2. Nitrite <=> Ammonia. Ammonia + 3 NAD+ + 2 H2O <=> Nitrite + 3 NADH + 3 H+ (R00787, EC 1.7.1.4). Catalysed by nitrite reductase [NAD(P)H] large subunit: nirB (AAFF19_16970). Alternatively: Ammonia + 3 NADP+ + 2 H2O <=> Nitrite + 3 NADPH + 3 H+ (R00789, EC 1.7.1.4). Catalysed by nitrite reductase [NAD(P)H] large subunit: nirB.

Further reactions:
  Acetyl-CoA <=> Malonyl-CoA. ATP + Acetyl-CoA + HCO3- <=> ADP + Orthophosphate + Malonyl-CoA (R00742, EC 6.4.1.2). Catalysed by acetyl-CoA carboxylase, biotin carboxylase subunit: accC (AAFF19_19190); acetyl-CoA carboxylase carboxyl transferase subunit beta: accD (AAFF19_07370).
  (R)-Methylmalonyl-CoA <=> Succinyl-CoA (R00833, EC 5.4.99.2). Catalysed by methylmalonyl-CoA mutase: scpA (AAFF19_13225).
  Fumarate <=> (S)-Malate. (S)-Malate <=> Fumarate + H2O (R01082, EC 4.2.1.2). Catalysed by fumarate hydratase, class II: fumC (AAFF19_09970).
  2-Hydroxy-2,4-pentadienoate <=> 4-Hydroxy-2-oxopentanoate. 2-Hydroxy-2,4-pentadienoate + H2O <=> 4-Hydroxy-2-oxopentanoate (R02601, EC 4.2.1.80). Catalysed by 2-oxopent-4-enoate/cis-2-oxohex-4-enoate hydratase: dmpE (AAFF19_09470).
  2-Hydroxy-cis-hex-2,4-dienoate <=> 4-Hydroxy-2-oxohexanoic acid. 2-Hydroxy-cis-hex-2,4-dienoate + H2O <=> 4-Hydroxy-2-oxohexanoic acid (R05864, EC 4.2.1.132). Catalysed by 2-oxopent-4-enoate/cis-2-oxohex-4-enoate hydratase: dmpE.
  Phosphoenolpyruvate <=> Oxaloacetate. Orthophosphate + Oxaloacetate <=> H2O + Phosphoenolpyruvate + CO2 (R00345, EC 4.1.1.31). Catalysed by phosphoenolpyruvate carboxylase: ppc (AAFF19_17475).
  Succinate <=> Succinyl-CoA. ATP + Succinate + CoA <=> ADP + Orthophosphate + Succinyl-CoA (R00405, EC 6.2.1.5). Catalysed by succinyl-CoA synthetase alpha subunit: sucD (AAFF19_00500); succinyl-CoA synthetase beta subunit: sucC (AAFF19_00505).
  Isocitrate <=> cis-Aconitate. Isocitrate <=> cis-Aconitate + H2O (R01900, EC 4.2.1.3). Catalysed by aconitate hydratase 2 / 2-methylisocitrate dehydratase: acnB (AAFF19_16375).
  cis-Aconitate <=> Citrate. Citrate <=> cis-Aconitate + H2O (R01325, EC 4.2.1.3). Catalysed by aconitate hydratase 2 / 2-methylisocitrate dehydratase: acnB.
  Oxaloacetate + Acetyl-CoA <=> Citrate. Citrate + CoA <=> Acetyl-CoA + H2O + Oxaloacetate (R00351, EC 2.3.3.5). Catalysed by 2-methylcitrate synthase: prpC (AAFF19_08990).
  2-Oxoglutarate <=> L-Glutamate. L-Glutamate + NADP+ + H2O <=> 2-Oxoglutarate + Ammonia + NADPH + H+ (R00248, EC 1.4.1.4). Catalysed by glutamate dehydrogenase (NADP+): gdhA (AAFF19_07835).
  3-Phospho-D-glyceroyl phosphate <=> D-Glyceraldehyde 3-phosphate. D-Glyceraldehyde 3-phosphate + Orthophosphate + NAD+ <=> 3-Phospho-D-glyceroyl phosphate + NADH + H+ (R01061, EC 1.2.1.12). Catalysed by glyceraldehyde 3-phosphate dehydrogenase (phosphorylating): gap (AAFF19_00950), gap (AAFF19_10660).
  D-Glyceraldehyde 3-phosphate <=> Glycerone phosphate (R01015, EC 5.3.1.1). Catalysed by triosephosphate isomerase (TIM): tpiA (AAFF19_07660).
  D-Ribose 5-phosphate <=> D-Ribulose 5-phosphate (R01056, EC 5.3.1.6). Catalysed by ribose 5-phosphate isomerase A: rpiA (AAFF19_12715).
  3-Oxoadipyl-CoA <=> Succinyl-CoA. Succinyl-CoA + Acetyl-CoA <=> CoA + 3-Oxoadipyl-CoA (R00829, EC 2.3.1.174). Catalysed by 3-oxoadipyl-CoA thiolase: pcaF (AAFF19_18785).
  Acetate <=> Acetyl-CoA. ATP + Acetate + CoA <=> AMP + Diphosphate + Acetyl-CoA (R00235, EC 6.2.1.1). Catalysed by acetyl-CoA synthetase: acs (AAFF19_09990).
  10-Formyltetrahydrofolate <=> 5,10-Methenyltetrahydrofolate. 5,10-Methenyltetrahydrofolate + H2O <=> 10-Formyltetrahydrofolate + H+ (R01655, EC 3.5.4.9). Catalysed by methylenetetrahydrofolate dehydrogenase (NADP+) / methenyltetrahydrofolate cyclohydrolase: folD (AAFF19_13775).
  5,10-Methenyltetrahydrofolate <=> 5,10-Methylenetetrahydrofolate. 5,10-Methylenetetrahydrofolate + NADP+ <=> 5,10-Methenyltetrahydrofolate + NADPH (R01220, EC 1.5.1.5). Catalysed by methylenetetrahydrofolate dehydrogenase (NADP+) / methenyltetrahydrofolate cyclohydrolase: folD.
  Sulfate <=> Adenylyl sulfate. ATP + Sulfate <=> Diphosphate + Adenylyl sulfate (R00529, EC 2.7.7.4). Catalysed by sulfate adenylyltransferase subunit 2: cysD (AAFF19_11825).
  2-Methylcitrate <=> 2-Methyl-trans-aconitate. 2-Methylcitrate <=> 2-Methyl-trans-aconitate + H2O (R11263, EC 4.2.1.117). Catalysed by 2-methylcitrate dehydratase (2-methyl-trans-aconitate forming): acnD (AAFF19_08985).
  2-Methyl-trans-aconitate <=> (Z)-But-2-ene-1,2,3-tricarboxylate (R11264, EC 5.3.3.-). Catalysed by 2-methylaconitate isomerase: prpF (AAFF19_08980).
  (Z)-But-2-ene-1,2,3-tricarboxylate <=> (2S,3R)-3-Hydroxybutane-1,2,3-tricarboxylate. (2S,3R)-3-Hydroxybutane-1,2,3-tricarboxylate <=> (Z)-But-2-ene-1,2,3-tricarboxylate + H2O (R04425, EC 4.2.1.99). Catalysed by aconitate hydratase 2 / 2-methylisocitrate dehydratase: acnB.
  Pyruvate <=> Phosphoenolpyruvate. ATP + Pyruvate <=> ADP + Phosphoenolpyruvate (R00200, EC 2.7.1.40). Catalysed by pyruvate kinase: pyk (AAFF19_00910).
  Pyruvate <=> Acetyl-CoA. Pyruvate + CoA + NAD+ <=> Acetyl-CoA + CO2 + NADH + H+ (R00209, EC 1.2.1.104). Catalysed by pyruvate dehydrogenase E1 component: aceE (AAFF19_13760); dihydrolipoyl dehydrogenase: lpdA (AAFF19_12735), lpdA (AAFF19_13750).
  2-Oxoglutarate <=> Succinyl-CoA. 2-Oxoglutarate + CoA + NAD+ <=> Succinyl-CoA + CO2 + NADH + H+ (R08549, EC 1.2.1.105). Catalysed by dihydrolipoyl dehydrogenase: lpdA; 2-oxoglutarate dehydrogenase E2 component (dihydrolipoamide succinyltransferase): odhB (AAFF19_12730).
  L-Glutamate <=> L-Glutamyl-tRNA(Glu). tRNA(Glu) + L-Glutamate + ATP <=> L-Glutamyl-tRNA(Glu) + Diphosphate + AMP (R05578, EC 6.1.1.17). Catalysed by glutamyl-tRNA synthetase: gltX (AAFF19_14970).
  L-Glutamyl-tRNA(Glu) <=> (S)-4-Amino-5-oxopentanoate. L-Glutamyl-tRNA(Glu) + NADPH + H+ <=> (S)-4-Amino-5-oxopentanoate + tRNA(Glu) + NADP+ (R04109, EC 1.2.1.70). Catalysed by glutamyl-tRNA reductase: hemA (AAFF19_06055).
  5-Aminolevulinate <=> Porphobilinogen. 2 5-Aminolevulinate <=> Porphobilinogen + 2 H2O (R00036, EC 4.2.1.24). Catalysed by porphobilinogen synthase: hemB (AAFF19_02920).
  Isocitrate <=> Glyoxylate. Isocitrate <=> Succinate + Glyoxylate (R00479, EC 4.1.3.1). Catalysed by isocitrate/methylisocitrate lyase: aceA (AAFF19_11435).
  Hydrogen sulfide + O-Acetyl-L-serine <=> Acetate + L-Cysteine. O-Acetyl-L-serine + Hydrogen sulfide <=> L-Cysteine + Acetate (R00897, EC 2.5.1.47). Catalysed by cysteine synthase: cysK (AAFF19_04940).
  2-Phospho-D-glycerate <=> 3-Phospho-D-glycerate (R01518, EC 5.4.2.11). Catalysed by 2,3-bisphosphoglycerate-dependent phosphoglycerate mutase: gpmA (AAFF19_18540).
  4-Maleylacetoacetate <=> 4-Fumarylacetoacetate (R03181, EC 5.2.1.2). Catalysed by maleylacetoacetate isomerase: maiA (AAFF19_14355).
  4-Hydroxybenzoate <=> 3,4-Dihydroxybenzoate. 4-Hydroxybenzoate + Oxygen + NADPH + H+ <=> 3,4-Dihydroxybenzoate + NADP+ + H2O (R01298, EC 1.14.13.2). Catalysed by p-hydroxybenzoate 3-monooxygenase: pobA (AAFF19_02235).
  Urea <=> HCO3- + Ammonia. Urea + 2 H2O <=> HCO3- + 2 Ammonia (R13420, EC 3.5.1.5). Catalysed by urease subunit alpha: ureC (AAFF19_06445).
  Pyridoxamine <=> Pyridoxal. Pyridoxamine + H2O + Oxygen <=> Pyridoxal + Ammonia + Hydrogen peroxide (R01710, EC 1.4.3.5). Catalysed by pyridoxamine 5'-phosphate oxidase: pdxH (AAFF19_13390).
  Pyridoxine <=> Pyridoxal. Pyridoxine + Oxygen <=> Pyridoxal + Hydrogen peroxide (R01711, EC 1.4.3.5). Catalysed by pyridoxamine 5'-phosphate oxidase: pdxH.
  O-Phospho-L-serine <=> 3-Phosphonooxypyruvate. O-Phospho-L-serine + 2-Oxoglutarate <=> 3-Phosphonooxypyruvate + L-Glutamate (R04173, EC 2.6.1.52). Catalysed by phosphoserine aminotransferase: serC (AAFF19_14765).
  2,3,4,5-Tetrahydrodipicolinate <=> (2S,4S)-4-Hydroxy-2,3,4,5-tetrahydrodipicolinate. 2,3,4,5-Tetrahydrodipicolinate + NAD+ + H2O <=> (2S,4S)-4-Hydroxy-2,3,4,5-tetrahydrodipicolinate + NADH + H+ (R04198, EC 1.17.1.8). Catalysed by 4-hydroxy-tetrahydrodipicolinate reductase: dapB (AAFF19_00100).
  2,3,4,5-Tetrahydrodipicolinate <=> (2S,4S)-4-Hydroxy-2,3,4,5-tetrahydrodipicolinate. 2,3,4,5-Tetrahydrodipicolinate + NADP+ + H2O <=> (2S,4S)-4-Hydroxy-2,3,4,5-tetrahydrodipicolinate + NADPH + H+ (R04199, EC 1.17.1.8). Catalysed by 4-hydroxy-tetrahydrodipicolinate reductase: dapB.
  2,3,4,5-Tetrahydrodipicolinate <=> N-Succinyl-2-L-amino-6-oxoheptanedioate. Succinyl-CoA + 2,3,4,5-Tetrahydrodipicolinate + H2O <=> CoA + N-Succinyl-2-L-amino-6-oxoheptanedioate (R04365, EC 2.3.1.117). Catalysed by 2,3,4,5-tetrahydropyridine-2,6-dicarboxylate N-succinyltransferase: dapD (AAFF19_14295).

Other genes on the map:
  fdx (AAFF19_12665): ferredoxin, 2Fe-2S [K04755]

Modules complete in this genome:
  Assimilatory nitrate reduction, nitrate => ammonia (M00531)
